Path2Models BMID000000141940: Reactions with no subsystem (part 4 of 5)
Organism: Clostridium botulinum A str. ATCC 3502
655 reactions and 406 genes.

408. MNXR19663_i, EC 3.1.26.3
   RNase III mRNA processing substrate <=> RNase III processing product mRNA + 2 a single-stranded RNA  (intracellular)
   Genes: MetaCyc_GJ72_2527_MONOMER

409. MNXR24308_i, EC 3.1.26.5
   a tRNA precursor with a 5' extension <=> a single-stranded RNA + an uncharged tRNA  (intracellular)
   Genes: MetaCyc_GJ72_3806_MONOMER

410. MNXR38002_i, EC 3.1.13.5
   a tRNA precursor with a short 3' extension <=> an uncharged tRNA + a nucleoside monophosphate  (intracellular)

411. MNXR38000_i, EC 2.7.7.56
   ribonucleoside diphosphate + an uncharged tRNA <=> a tRNA precursor with a short 3' extension + phosphate  (intracellular)

412. MNXR37944_i, EC 3.1.13.1
   a tRNA precursor with a 5' extension and a long 3' trailer <=> a tRNA precursor with a 5' extension + a nucleoside monophosphate  (intracellular)
   Genes: MetaCyc_GJ72_281_MONOMER

413. MNXR61637_i, EC 3.1.11.6
   H2O + single-stranded DNA <=> a single-stranded oligodeoxyribonucleotide + a nucleoside monophosphate  (intracellular)
   Genes: MetaCyc_GJ72_1947_MONOMER or MetaCyc_GJ72_1948_MONOMER

414. RXN0-7023
   RNase R degradation substrate RNA: + H2O <=> a nucleoside monophosphate + a diribonucleotide:  (intracellular)
   Genes: MetaCyc_GJ72_281_MONOMER

415. MNXR36846_i, EC 3.1.11.2
   DNA <=> DNA + a nucleoside monophosphate  (intracellular)
   Genes: MetaCyc_GJ72_1541_MONOMER

416. MNXR24306_i, EC 3.1.26.12
   a polycistronic tRNA precursor <=> a polycistronic tRNA precursor + a tRNA precursor with a 5' extension and a long 3' trailer  (intracellular)

417. MNXR62670_i, EC 6.2.1.3
   2 H(+) + 3-oxocholest-4-en-26-oate + CoA + ATP <=> diphosphate(3-) + AMP + 3-oxocholest-4-en-26-oyl-CoA  (intracellular)
   Genes: MetaCyc_GJ72_2666_MONOMER

418. MNXR22341_i, EC 6.2.1.3
   diphosphate(3-) + AMP + 3-[(3aS,4S,7aS)-7a-methyl-1,5-dioxo-octahydro-1H-inden-4-yl]propanoyl-CoA <=> CoA + ATP + 9,17-dioxo-1,2,3,4,10,19-hexanorandrostan-5-oate  (intracellular)
   Genes: MetaCyc_GJ72_2666_MONOMER

419. RXN66-484
   pristanate + CoA + ATP <=> pristanoyl-CoA + diphosphate(3-) + AMP  (intracellular)
   Genes: MetaCyc_GJ72_2666_MONOMER

420. MNXR2010_i, EC 6.2.1.3
   diphosphate(3-) + AMP + oleoyl-CoA(4-) <=> CoA + ATP + oleate  (intracellular)
   Genes: MetaCyc_GJ72_2666_MONOMER

421. MNXR22988_i, EC 6.2.1.3
   diphosphate(3-) + AMP + acyl-CoA <=> CoA + ATP + oleate  (intracellular)
   Genes: MetaCyc_GJ72_2666_MONOMER

422. MNXR55353_i, EC 6.2.1.3
   diphosphate(3-) + (Z)-15-tetracosenoyl-CoA + AMP <=> CoA + ATP + nervonate  (intracellular)
   Genes: MetaCyc_GJ72_2666_MONOMER

423. MNXR64141_i, EC 6.2.1.-
   diphosphate(3-) + AMP + a 3-methyl-branched 2,3,4-saturated fatty acyl-CoA <=> CoA + ATP + a 3-methyl-branched 2,3,4-saturated fatty acid  (intracellular)
   Genes: MetaCyc_GJ72_2666_MONOMER

424. MNXR2015_i, EC 6.2.1.3
   diphosphate(3-) + AMP + linoleoyl-CoA(4-) <=> CoA + linoleate + ATP  (intracellular)
   Genes: MetaCyc_GJ72_2666_MONOMER

425. RXN66-483
   a 2-methyl branched 2,3,4-saturated fatty acid: + CoA + ATP <=> a 2-methyl branched 2,3,4-saturated fatty acyl-CoA: + diphosphate(3-) + AMP  (intracellular)
   Genes: MetaCyc_GJ72_2666_MONOMER

426. MNXR1994_i, EC 6.2.1.3
   caprate + CoA + ATP <=> diphosphate(3-) + AMP + decanoyl-CoA  (intracellular)
   Genes: MetaCyc_GJ72_2666_MONOMER

427. MNXR62726_i, EC 6.2.1.3
   diphosphate(3-) + AMP + eicosapentaenoyl-CoA <=> CoA + all-cis-5,8,11,14,17-icosapentaenoate + ATP  (intracellular)
   Genes: MetaCyc_GJ72_2666_MONOMER

428. MNXR55347_i, EC 6.2.1.3
   diphosphate(3-) + AMP + α-linolenoyl-CoA <=> CoA + ATP + alpha-linolenate  (intracellular)
   Genes: MetaCyc_GJ72_2666_MONOMER

429. MNXR62071_i, EC 2.7.7.19
   ATP + messenger RNA <=> diphosphate(3-) + messenger RNA  (intracellular)
   Genes: MetaCyc_GJ72_2366_MONOMER

430. MNXR63945_i, EC 3.1.7.2
   H(+) + diphosphate(3-) + GTP <=> H(+) + guanosine 3'-diphosphate 5'-triphosphate + H2O  (intracellular)
   Genes: MetaCyc_GJ72_3159_MONOMER

431. MNXR24304_i, EC 2.1.3.-
   diphosphate(3-) + AMP + MONOMER0-4166 + phosphate <=> carbamoyl phosphate(2-) + EG10487-MONOMER + ATP  (intracellular)
   Genes: MetaCyc_GJ72_1896_MONOMER

432. MNXR24114_i, EC 2.7.7.63
   H(+) + an apo glycine-cleavage complex H protein + lipoate + ATP <=> diphosphate(3-) + AMP + a [glycine-cleavage complex H protein] N6-lipoyl-L-lysine  (intracellular)
   Genes: MetaCyc_GJ72_765_MONOMER or MetaCyc_GJ72_1690_MONOMER

433. MNXR62752_i, EC 2.3.1.200
   a [lipoyl-carrier protein] N6-lipoyl-L-lysine + glycine cleavage system lipoyl carrier <=> a [glycine-cleavage complex H protein] N6-lipoyl-L-lysine + lipoylprotein  (intracellular)

434. MNXR62758_i, EC 2.7.7.63
   AMP + a [glycine-cleavage complex H protein] N6-lipoyl-L-lysine <=> an apo glycine-cleavage complex H protein + lipoyl-AMP(1-)  (intracellular)
   Genes: MetaCyc_GJ72_765_MONOMER or MetaCyc_GJ72_1690_MONOMER

435. MNXR63595_i, EC 2.7.7.63
   AMP + a [lipoyl-carrier protein] N6-lipoyl-L-lysine <=> lipoyl-AMP(1-) + lipoylprotein  (intracellular)
   Genes: MetaCyc_GJ72_765_MONOMER or MetaCyc_GJ72_1690_MONOMER

436. MNXR62751_i, EC 3.5.1.-
   H2O + a [lipoyl-carrier protein] N6-lipoyl-L-lysine <=> lipoate + lipoylprotein  (intracellular)

437. diphosphate phosphohydrolase, EC 3.6.1.1
   H(+) + 2 phosphate <=> diphosphate(3-) + H2O  (intracellular)
   Genes: MetaCyc_GJ72_2720_MONOMER
   KEGG R00004

438. MNXR64146_i, EC 6.2.1.-
   diphosphate(3-) + AMP + a (R)-2-hydroxy straight chain 2,3,4-saturated fatty acyl CoA <=> CoA + ATP + a (R)-2-hydroxy straight chain 2,3,4-saturated fatty acid  (intracellular)

439. MNXR63849_i, EC 2.7.7.43
   H(+) + diphosphate(3-) + CMP-N-acetyl-beta-neuraminate <=> CTP(3-) + N-acetylneuraminate  (intracellular)

440. MNXR62044_i, EC 2.5.1.56
   H2O + N-acetyl-alpha-D-mannosamine + phosphoenolpyruvate <=> phosphate + N-acetylneuraminate  (intracellular)
   Genes: MetaCyc_GJ72_2805_MONOMER

441. MNXR24363_i
   H2O + dCTP(3-) + an oxidized flavodoxin <=> a reduced flavodoxin + CTP(3-)  (intracellular)

442. MNXR24365_i
   H2O + dATP + an oxidized flavodoxin <=> ATP + a reduced flavodoxin  (intracellular)

443. MNXR24366_i
   H2O + dGTP(3-) + an oxidized flavodoxin <=> a reduced flavodoxin + GTP  (intracellular)

444. MNXR24364_i
   H2O + an oxidized flavodoxin + dUTP(3-) <=> UTP (3-) + a reduced flavodoxin  (intracellular)

445. MNXR63935_i, EC 2.5.1.75
   Dimethylallyl diphosphate + polynucleotide <=> diphosphate(3-) + a tRNA containing N6-dimethylallyladenosine  (intracellular)
   Genes: MetaCyc_GJ72_1858_MONOMER

446. MNXR63196_i, EC 6.3.4.19
   2 H(+) + diphosphate(3-) + AMP + a [tRNAIle2]-2-lysidine34 <=> a [tRNAIle2]-cytidine34 + ATP + L-lysinium(1+)  (intracellular)
   Genes: MetaCyc_GJ72_3673_MONOMER

447. GTP:GTP guanylyltransferase, EC 2.7.7.65
   2 diphosphate(3-) + c-di-GMP(2-) <=> 2 GTP  (intracellular)
   Genes: MetaCyc_GJ72_130_MONOMER or MetaCyc_GJ72_386_MONOMER or MetaCyc_GJ72_1362_MONOMER or MetaCyc_GJ72_3489_MONOMER
   KEGG R08057

448. MNXR14612_i, EC 2.7.7.48, 2.7.7.6
   diphosphate(3-) + RNA <=> RNA + ribonucleoside triphosphate  (intracellular)
   Genes: MetaCyc_GJ72_67_MONOMER or MetaCyc_GJ72_273_MONOMER or MetaCyc_GJ72_738_MONOMER or MetaCyc_GJ72_1680_MONOMER or MetaCyc_GJ72_3585_MONOMER or MetaCyc_GJ72_3621_MONOMER or MetaCyc_GJ72_3622_MONOMER or MetaCyc_GJ72_3633_MONOMER

449. MNXR17217_i, EC 2.7.7.56, 2.7.7.8
   RNA + ribonucleoside diphosphate <=> RNA + phosphate  (intracellular)
   Genes: MetaCyc_GJ72_2482_MONOMER

450. 2'-Deoxyribonucleoside triphosphate:oxydized-thioredoxin 2'-oxidoreductase, EC 1.17.4.2
   thioredoxin + ribonucleoside triphosphate <=> thioredoxin disulfide + H2O + 2'-deoxyribonucleoside triphosphate  (intracellular)
   Genes: MetaCyc_GJ72_132_MONOMER
   KEGG R04315

451. 2'-Deoxyribonucleoside diphosphate:oxidized-thioredoxin 2'-oxidoreductase, EC 1.17.4.1
   thioredoxin + ribonucleoside diphosphate <=> thioredoxin disulfide + H2O + 2'-deoxyribonucleoside diphosphate  (intracellular)
   Genes: MetaCyc_GJ72_2900_MONOMER or MetaCyc_GJ72_2901_MONOMER
   KEGG R04294

452. L-methionine:thioredoxin-disulfide S-oxidoreductase, EC 1.8.4.11, 1.8.4.13
   thioredoxin + L-methionine (S)-S-oxide zwitterion <=> thioredoxin disulfide + H2O + L-methionine zwitterion  (intracellular)
   Genes: MetaCyc_GJ72_1453_MONOMER
   KEGG R07606

453. MNXR63596_i, EC 1.8.4.11
   thioredoxin + a protein-L-methionine-(S)-S-oxide <=> thioredoxin disulfide + H2O + L-methionine zwitterion  (intracellular)
   Genes: MetaCyc_GJ72_1988_MONOMER or MetaCyc_GJ72_2340_MONOMER

454. S-adenosyl-L-methionine:fluoride adenosyltransferase, EC 2.5.1.63
   5'-deoxy-5'-fluoroadenosine + L-methionine zwitterion <=> S-adenosyl-L-methionine + fluoride  (intracellular)
   KEGG R09637

455. MNXR61481_i, EC 2.1.1.113
   H(+) + S-adenosyl-L-homocysteine + a DNA-N4-methylcytosine <=> DNA-Cytosines + S-adenosyl-L-methionine  (intracellular)
   Genes: MetaCyc_GJ72_3190_MONOMER

456. MNXR24120_i, EC 2.4.99.17
   2 H(+) + an epoxyqueuosine34 in tRNA + adenine + L-methionine zwitterion <=> a 7-aminomethyl-7-deazaguanosine34 in tRNA + S-adenosyl-L-methionine  (intracellular)
   Genes: MetaCyc_GJ72_3169_MONOMER

457. MNXR63854_i, EC 2.4.2.29
   7-ammoniomethyl-7-deazaguanine + a guanine34 in tRNA <=> a 7-aminomethyl-7-deazaguanosine34 in tRNA + guanine  (intracellular)
   Genes: MetaCyc_GJ72_3168_MONOMER

458. MNXR62085_i, EC 2.4.2.29
   H(+) + queuine + a guanine34 in tRNA <=> guanine + queuosine at position 34 of a tRNA  (intracellular)
   Genes: MetaCyc_GJ72_3168_MONOMER

459. MNXR49556_i
   an epoxyqueuosine34 in tRNA <=> queuosine at position 34 of a tRNA  (intracellular)

460. MNXR24172_i, EC 3.2.2.1
   H2O + guanosine <=> aldehydo-D-ribose + guanine  (intracellular)

461. MNXR20082_i, EC 3.2.2.7
   H2O + adenosine <=> adenine + aldehydo-D-ribose  (intracellular)

462. MNXR62118_i, EC 2.7.1.15
   H(+) + ADP + D-ribose 5-phosphate <=> aldehydo-D-ribose + ATP  (intracellular)
   Genes: MetaCyc_GJ72_1622_MONOMER

463. MNXR24255_i
   beta-D-ribose <=> aldehydo-D-ribose  (intracellular)

464. MNXR5507_i, EC 3.2.2.-
   H2O + cytidine <=> aldehydo-D-ribose + cytosine  (intracellular)

465. MNXR6175_i, EC 3.2.2.3
   H2O + uridine <=> uracil + aldehydo-D-ribose  (intracellular)

466. MNXR24137_i, EC 3.2.2.27
   uracil + an AP(apurinic or apyrimidinic) site created by glycosylic bond cleavage <=> a DNA with uracil  (intracellular)
   Genes: MetaCyc_GJ72_60_MONOMER or MetaCyc_GJ72_111_MONOMER

467. MNXR21667_i, EC 2.4.2.1
   5'-chloro-5'-deoxyadenosine + phosphate <=> 5-chloro-5-deoxyribose 1-phosphate + adenine  (intracellular)
   Genes: MetaCyc_GJ72_1925_MONOMER

468. MNXR21687_i, EC 2.4.2.1
   5'-deoxy-5'-fluoroadenosine + phosphate <=> 5-fluoro-5-deoxy-D-ribose-1-phosphate + adenine  (intracellular)
   Genes: MetaCyc_GJ72_1925_MONOMER

469. MNXR21688_i, EC 5.3.1.-
   5-fluoro-5-deoxy-D-ribose-1-phosphate <=> 5-fluoro-5-deoxy-d-ribulose-1-phosphate  (intracellular)
   Genes: MetaCyc_GJ72_1336_MONOMER

470. MNXR21689_i
   fluoroacetaldehyde + glycerone phosphate <=> 5-fluoro-5-deoxy-d-ribulose-1-phosphate  (intracellular)

471. MNXR49698_i, EC 2.1.1.-
   S-adenosyl-L-homocysteine + a methylated methyl acceptor <=> S-adenosyl-L-methionine + a demethylated methyl acceptor  (intracellular)

472. MNXR61744_i, EC 3.4.11.18
   H2O + a protein with N-terminal methionine <=> L-methionine zwitterion + a peptide  (intracellular)
   Genes: MetaCyc_GJ72_3592_MONOMER or MetaCyc_GJ72_3725_MONOMER

473. MNXR61742_i, EC 3.4.11.15, 3.4.11.20, 3.4.11.21, 3.4.11.3, 3.4.11.6, 3.4.18.1, 3.4.21.-, 3.4.21.1, 3.4.21.10, 3.4.21.100, 3.4.21.102, 3.4.21.103, 3.4.21.106, 3.4.21.107, 3.4.21.108, 3.4.21.109, 3.4.21.112, 3.4.21.117, 3.4.21.118, 3.4.21.12, 3.4.21.19, 3.4.21.2, 3.4.21.20, 3.4.21.25, 3.4.21.26, 3.4.21.3, 3.4.21.34, 3.4.21.35, 3.4.21.36, 3.4.21.37, 3.4.21.39, 3.4.21.4, 3.4.21.48, 3.4.21.49, 3.4.21.50, 3.4.21.53, 3.4.21.57, 3.4.21.59, 3.4.21.61, 3.4.21.62, 3.4.21.63, 3.4.21.64, 3.4.21.65, 3.4.21.66, 3.4.21.67, 3.4.21.70, 3.4.21.71, 3.4.21.76, 3.4.21.78, 3.4.21.79, 3.4.21.80, 3.4.21.81, 3.4.21.82, 3.4.21.90, 3.4.21.91, 3.4.21.92, 3.4.21.93, 3.4.21.94, 3.4.21.96, 3.4.21.97, 3.4.21.99, 3.4.22.1, 3.4.22.10, 3.4.22.15, 3.4.22.16, 3.4.22.2, 3.4.22.25, 3.4.22.27, 3.4.22.3, 3.4.22.30, 3.4.22.31, 3.4.22.32, 3.4.22.33, 3.4.22.34, 3.4.22.35, 3.4.22.37, 3.4.22.38, 3.4.22.39, 3.4.22.41, 3.4.22.42, 3.4.22.43, 3.4.22.44, 3.4.22.46, 3.4.22.47, 3.4.22.48, 3.4.22.50, 3.4.22.51, 3.4.22.52, 3.4.22.6, 3.4.22.67, 3.4.22.7, 3.4.22.8, 3.4.23.1, 3.4.23.12, 3.4.23.16, 3.4.23.18, 3.4.23.19, 3.4.23.2, 3.4.23.20, 3.4.23.21, 3.4.23.22, 3.4.23.23, 3.4.23.24, 3.4.23.25, 3.4.23.26, 3.4.23.28, 3.4.23.29, 3.4.23.3, 3.4.23.30, 3.4.23.31, 3.4.23.32, 3.4.23.34, 3.4.23.40, 3.4.23.41, 3.4.23.42, 3.4.23.44, 3.4.23.47, 3.4.23.49, 3.4.23.5, 3.4.24.1, 3.4.24.11, 3.4.24.12, 3.4.24.15, 3.4.24.17, 3.4.24.18, 3.4.24.20, 3.4.24.21, 3.4.24.22, 3.4.24.23, 3.4.24.24, 3.4.24.25, 3.4.24.26, 3.4.24.27, 3.4.24.28, 3.4.24.29, 3.4.24.30, 3.4.24.31, 3.4.24.33, 3.4.24.34, 3.4.24.35, 3.4.24.36, 3.4.24.37, 3.4.24.38, 3.4.24.39, 3.4.24.40, 3.4.24.41, 3.4.24.42, 3.4.24.43, 3.4.24.44, 3.4.24.45, 3.4.24.46, 3.4.24.47, 3.4.24.48, 3.4.24.49, 3.4.24.50, 3.4.24.51, 3.4.24.52, 3.4.24.53, 3.4.24.54, 3.4.24.6, 3.4.24.60, 3.4.24.61, 3.4.24.62, 3.4.24.63, 3.4.24.65, 3.4.24.66, 3.4.24.67, 3.4.24.69, 3.4.24.72, 3.4.24.73, 3.4.24.74, 3.4.24.78, 3.4.24.81, 3.4.24.83, 3.4.24.85, 3.4.25.1, 5.3.4.1
   protein polypeptide chain <=> a peptide  (intracellular)
   Genes: MetaCyc_GJ72_3463_MONOMER or MetaCyc_GJ72_1374_MONOMER or MetaCyc_GJ72_1504_MONOMER or MetaCyc_GJ72_2276_MONOMER or MetaCyc_GJ72_2478_MONOMER or MetaCyc_GJ72_3690_MONOMER or MetaCyc_GJ72_3336_MONOMER or MetaCyc_GJ72_3780_MONOMER or MetaCyc_GJ72_3333_MONOMER or MetaCyc_GJ72_872_MONOMER or MetaCyc_GJ72_3062_MONOMER or MetaCyc_GJ72_1983_MONOMER

474. MNXR61786_i, EC 3.4.21.89
   H2O + a peptide with a leader sequence <=> a leader sequence + a peptide  (intracellular)
   Genes: MetaCyc_GJ72_2516_MONOMER or MetaCyc_GJ72_638_MONOMER

475. MNXR61739_i, EC 3.4.11.1, 3.4.11.14, 3.4.11.16, 3.4.11.9, 3.4.16.5, 3.4.17.1, 3.4.17.18, 3.4.17.19
   H2O + a peptide <=> an L-amino acid + a peptide  (intracellular)
   Genes: MetaCyc_GJ72_605_MONOMER or MetaCyc_GJ72_2687_MONOMER or MetaCyc_GJ72_2881_MONOMER

476. MNXR61746_i, EC 3.4.11.4
   H2O + tripeptide <=> an L-amino acid + dipeptide  (intracellular)
   Genes: MetaCyc_GJ72_498_MONOMER

477. MNXR36926_i, EC 3.4.13.9
   L-proline + an L-amino acid <=> a dipeptide with proline at carboxy terminal + H2O  (intracellular)
   Genes: MetaCyc_GJ72_2095_MONOMER

478. MNXR37938_i, EC 3.4.19.-
   aspartate(1-) + an L-amino acid <=> β-aspartyl dipeptide + H2O  (intracellular)
   Genes: MetaCyc_GJ72_3568_MONOMER

479. MNXR61741_i, EC 3.4.11.-, 3.4.11.13, 3.4.11.22, 3.4.11.23
   H2O + protein polypeptide chain <=> an L-amino acid + a peptide  (intracellular)
   Genes: MetaCyc_GJ72_2687_MONOMER or MetaCyc_GJ72_2881_MONOMER

480. MNXR61748_i, EC 3.4.11.7
   a peptide + L-glutamate <=> a L-glutamyl peptide + H2O  (intracellular)
   Genes: MetaCyc_GJ72_262_MONOMER

481. MNXR61747_i, EC 3.4.11.5
   L-proline + a peptide <=> a L-prolyl peptide + H2O  (intracellular)
   Genes: MetaCyc_GJ72_2162_MONOMER or MetaCyc_GJ72_2096_MONOMER

482. MNXR61805_i, EC 3.4.24.3, 3.4.24.7
   a peptide <=> a collagen  (intracellular)
   Genes: MetaCyc_GJ72_1674_MONOMER

483. MNXR61807_i, EC 3.4.24.-, 3.4.24.55, 3.4.24.76, 3.4.24.77
   H2O + protein polypeptide chain <=> a peptide  (intracellular)
   Genes: MetaCyc_GJ72_1374_MONOMER or MetaCyc_GJ72_1504_MONOMER or MetaCyc_GJ72_2276_MONOMER or MetaCyc_GJ72_3690_MONOMER

484. MNXR61783_i, EC 3.4.21.83, 3.4.24.16, 3.4.24.70
   oligopeptide <=> a peptide  (intracellular)
   Genes: MetaCyc_GJ72_1374_MONOMER or MetaCyc_GJ72_1504_MONOMER or MetaCyc_GJ72_2276_MONOMER or MetaCyc_GJ72_3690_MONOMER

485. MNXR61809_i, EC 3.4.24.57
   H2O + a O-sialoglycoprotein <=> a peptide  (intracellular)
   Genes: MetaCyc_GJ72_3446_MONOMER

486. MNXR61806_i, EC 3.4.24.32, 3.5.1.28
   H2O + peptidoglycan <=> N-acetylmuramate + a peptide  (intracellular)
   Genes: MetaCyc_GJ72_1487_MONOMER or MetaCyc_GJ72_2390_MONOMER or MetaCyc_GJ72_1495_MONOMER or MetaCyc_GJ72_1809_MONOMER or MetaCyc_GJ72_3113_MONOMER or MetaCyc_GJ72_3576_MONOMER

487. MNXR63926_i, EC 1.11.1.15
   thioredoxin + alkyl hydroperoxide <=> thioredoxin disulfide + H2O + a primary alcohol  (intracellular)
   Genes: MetaCyc_GJ72_564_MONOMER

488. MNXR64198_i
   thioredoxin <=> thioredoxin disulfide + 2 e(-)  (intracellular)

489. MNXR20176_i, EC 6.3.4.15
   a biotinylated [BCCP monomer] + diphosphate(3-) + AMP <=> a [biotin-carboxyl-carrier protein monomer] + ATP + biotin  (intracellular)
   Genes: MetaCyc_GJ72_1185_MONOMER

490. pyridoxal 5'-phosphate synthase (glutamine hydrolyzing), EC 4.3.3.6
   H(+) + pyridoxal 5'-phosphate + 3 H2O + L-glutamate + phosphate <=> L-glutamine zwitterion + D-glyceraldehyde 3-phosphate + D-ribose 5-phosphate  (intracellular)
   Genes: MetaCyc_GJ72_2887_MONOMER
   KEGG R10089

491. MNXR63950_i, EC 2.3.1.16, 2.3.1.n11
   CoA + 3-oxo-5,6-dehydrosuberyl-CoA <=> acetyl-CoA(4-) + 2,3-dehydroadipyl-CoA  (intracellular)
   Genes: MetaCyc_GJ72_3304_MONOMER

492. MNXR63951_i, EC 4.2.1.17
   H2O + 2,3-dehydroadipyl-CoA <=> 3-hydroxyadipyl-CoA  (intracellular)
   Genes: MetaCyc_GJ72_3306_MONOMER

493. MNXR63213_i, EC 2.3.1.174
   CoA + 3-oxoadipyl-CoA(5-) <=> acetyl-CoA(4-) + succinyl-CoA  (intracellular)
   Genes: MetaCyc_GJ72_3304_MONOMER

494. MNXR61980_i, EC 2.3.1.46
   CoA + O-succinyl-L-homoserinate(1-) <=> L-homoserine zwitterion + succinyl-CoA  (intracellular)
   Genes: MetaCyc_GJ72_1936_MONOMER

495. MNXR61850_i, EC 2.8.3.-
   acetoacetate + acetyl-CoA(4-) <=> acetate + acetoacetyl-CoA  (intracellular)
   Genes: MetaCyc_GJ72_1786_MONOMER

496. O3-Acetyl-L-serine acetate-lyase (adding hydrogen sulfide), EC 2.5.1.47
   2 H(+) + acetate + L-selenocysteine zwitterion <=> H(+) + O-acetyl-L-serine zwitterion + hydrogen selenide  (intracellular)
   Genes: MetaCyc_GJ72_789_MONOMER or MetaCyc_GJ72_1245_MONOMER
   KEGG R03601

497. 2-amino-4-ketopentanoate thiolase, EC 2.3.1.-
   CoA + 2-amino-4-oxopentanoic acid zwitterion <=> D-alanine zwitterion + acetyl-CoA(4-)  (intracellular)
   KEGG R00399

498. MNXR61995_i, EC 2.3.1.16
   CoA + 3-oxo-fatty acyl-CoA(4-) <=> acetyl-CoA(4-) + a 2,3,4-saturated fatty acyl CoA  (intracellular)
   Genes: MetaCyc_GJ72_3304_MONOMER

499. MNXR61853_i, EC 2.3.1.169
   CoA + a [methyl-Co(III) corrinoid Fe-S protein] + carbon monoxide <=> acetyl-CoA(4-) + a [Co(I) corrinoid Fe-S protein]  (intracellular)
   Genes: MetaCyc_GJ72_1397_MONOMER

500. MNXR20546_i, EC 2.1.1.258
   5-methyltetrahydrofolate(2-) + a [Co(I) corrinoid Fe-S protein] <=> (6S)-5,6,7,8-tetrahydrofolate + a [methyl-Co(III) corrinoid Fe-S protein]  (intracellular)

501. R09093
   (6R)-5,10-methylenetetrahydrofolate + H2O <=> formaldehyde + (6S)-5,6,7,8-tetrahydrofolate  (intracellular)
   KEGG R09093

502. erythrulose-1-phosphate formaldehyde-lyase (glycerone-phosphate-forming), EC 4.1.2.2
   formaldehyde + glycerone phosphate <=> L-erythrulose 1-phosphate(2-)  (intracellular)
   Genes: MetaCyc_GJ72_2059_MONOMER
   KEGG R01014

503. MNXR62026_i, EC 2.1.2.9
   (6S)-5,6,7,8-tetrahydrofolate + N-formylmethionyl-tRNA(fMet) <=> 10-formyltetrahydrofolate(2-) + L-methionyl-tRNA(fMet)  (intracellular)
   Genes: MetaCyc_GJ72_2583_MONOMER

504. MNXR1597_i, EC 2.3.1.57, 2.6.1.29
   H(+) + CoA + N(1)-acetylsperminium(3+) <=> acetyl-CoA(4-) + spermine(4+)  (intracellular)
   Genes: MetaCyc_GJ72_1241_MONOMER

505. MNXR20296_i, EC 2.3.1.57
   H(+) + CoA + Aliphatic-N-Acetyl-Diamines <=> an aliphatic α,ω-diamine + acetyl-CoA(4-)  (intracellular)
   Genes: MetaCyc_GJ72_1241_MONOMER

506. MNXR4886_i, EC 2.3.1.57
   H(+) + CoA + N(1)-acetylspermidine <=> spermidine(3+) + acetyl-CoA(4-)  (intracellular)

507. Acyl-CoA:beta-D-galactoside 6-acetyltransferase, EC 2.3.1.18
   CoA + 6-O-acetyl-beta-D-galactoside <=> acetyl-CoA(4-) + a beta-D-galactoside  (intracellular)
   Genes: MetaCyc_GJ72_2223_MONOMER
   KEGG R02616

508. Acetyl-CoA:chloramphenicol O3-acetyltransferase, EC 2.3.1.28
   CoA + chloramphenicol 3-acetate <=> acetyl-CoA(4-) + chloramphenicol  (intracellular)
   Genes: MetaCyc_GJ72_951_MONOMER or MetaCyc_GJ72_1606_MONOMER or MetaCyc_GJ72_684_MONOMER or MetaCyc_GJ72_2086_MONOMER
   KEGG R03065

509. MNXR22346_i, EC 3.1.2.-
   H2O + 3-[(3aS,4S,5R,7aS)-5-hydroxy-7a-methyl-1-oxo-octahydro-1H-inden-4-yl]-3-oxopropanoyl-CoA <=> H(+) + 3-[(3aS,4S,5R,7aS)-5-hydroxy-7a-methyl-1-oxo-octahydro-1H-indene-4-carboxylate + acetyl-CoA(4-)  (intracellular)

510. MNXR63875_i, EC 6.4.1.2
   a biotinylated [BCCP dimer] + malonyl-CoA <=> a carboxylated-biotinylated [BCCP dimer] + acetyl-CoA(4-)  (intracellular)
   Genes: MetaCyc_GJ72_3743_MONOMER or MetaCyc_GJ72_3744_MONOMER or MetaCyc_GJ72_3745_MONOMER

511. MNXR37180_i, EC 2.3.1.79
   CoA + 1-O-acetylmaltose <=> acetyl-CoA(4-) + beta-maltose  (intracellular)
   Genes: MetaCyc_GJ72_1184_MONOMER

512. MNXR39720_i, EC 3.2.1.20
   H2O + alpha-maltotriose <=> beta-maltose + alpha-D-glucose  (intracellular)

513. MNXR39730_i, EC 2.4.1.25
   beta-D-glucose + alpha-maltotetraose <=> alpha-maltotriose + beta-maltose  (intracellular)

514. MNXR39737_i, EC 2.4.1.1
   alpha-maltotriose + alpha-D-glucose 1-phosphate(2-) <=> alpha-maltotetraose + phosphate  (intracellular)
   Genes: MetaCyc_GJ72_2690_MONOMER

515. MNXR37145_i, EC 2.4.1.1
   alpha-maltotetraose + alpha-D-glucose 1-phosphate(2-) <=> glycogen + phosphate  (intracellular)
   Genes: MetaCyc_GJ72_2690_MONOMER

516. MNXR61973_i, EC 2.4.1.1
   limit dextrin + alpha-D-glucose 1-phosphate(2-) <=> glycogen + phosphate  (intracellular)
   Genes: MetaCyc_GJ72_2690_MONOMER

517. MNXR63884_i, EC 3.2.1.33
   H2O + limit dextrin <=> alpha-maltotetraose + a debranched limit dextrin  (intracellular)

518. MNXR37839_i, EC 2.4.1.1
   alpha-D-glucose 1-phosphate(2-) <=> a debranched limit dextrin + phosphate  (intracellular)
   Genes: MetaCyc_GJ72_2690_MONOMER

519. MNXR19762_i, EC 3.2.1.33
   beta-D-glucose + a debranched limit dextrin <=> a limit dextrin with short branches + H2O  (intracellular)

520. MNXR63669_i, EC 2.4.1.25
   limit dextrin <=> a limit dextrin with short branches  (intracellular)

521. MNXR63885_i, EC 2.4.1.1
   phosphate + alpha-D-glucose <=> alpha-D-glucose 1-phosphate(2-) + alpha-D-glucose  (intracellular)
   Genes: MetaCyc_GJ72_2690_MONOMER

522. MNXR14470_i, EC 3.2.1.-, 3.2.1.20, 3.2.1.3
   H2O + nigerose <=> 2 alpha-D-glucose  (intracellular)
   Genes: MetaCyc_GJ72_3196_MONOMER or MetaCyc_GJ72_3197_MONOMER or MetaCyc_GJ72_3199_MONOMER or MetaCyc_GJ72_3201_MONOMER or MetaCyc_GJ72_3735_MONOMER

523. MNXR63193_i, EC 3.2.1.2
   H2O + alpha-D-glucose <=> alpha-maltose + alpha-D-glucose  (intracellular)
   Genes: MetaCyc_GJ72_1268_MONOMER

524. MNXR37560_i, EC 2.4.1.1
   a linear malto-oligosaccharide + phosphate <=> a linear malto-oligosaccharide + alpha-D-glucose 1-phosphate(2-)  (intracellular)
   Genes: MetaCyc_GJ72_2690_MONOMER

525. 1,4-alpha-D-Glucan:orthophosphate alpha-D-glucosyltransferase, EC 2.4.1.1
   linear maltodextrin + phosphate <=> linear maltodextrin + alpha-D-glucose 1-phosphate(2-)  (intracellular)
   Genes: MetaCyc_GJ72_2690_MONOMER
   KEGG R01821, R06050

526. MNXR37629_i, EC 2.4.1.1
   a long-linear glucan + phosphate <=> a long-linear glucan + alpha-D-glucose 1-phosphate(2-)  (intracellular)
   Genes: MetaCyc_GJ72_2690_MONOMER

527. MNXR37313_i
   beta-D-glucose 1-phosphate(2-) <=> alpha-D-glucose 1-phosphate(2-)  (intracellular)

528. D-Glucose-1-phosphate phosphohydrolase, EC 3.1.3.10
   H2O + alpha-D-glucose 1-phosphate(2-) <=> D-glucopyranose + phosphate  (intracellular)
   KEGG R00304

529. MNXR26737_i, EC 3.4.17.13
   H2O + L-alanyl-gamma-D-glutamyl-meso-diaminopimelate-D-alanine <=> L-alanyl-gamma-D-glutamyl-meso-diaminopimelate + D-alanine zwitterion  (intracellular)
   Genes: MetaCyc_GJ72_86_MONOMER or MetaCyc_GJ72_2869_MONOMER

530. MNXR21182_i
   4 H2O + 2 a peptidoglycan dimer (mycobacteria) <=> H(+) + a peptidoglycan with D,D cross-links (mycobacteria) + 4 D-alanine zwitterion + ω, mono-trans,octa-cis-decaprenyl diphosphate  (intracellular)

531. MNXR21372_i, EC 2.4.1.-
   H(+) + ω, mono-trans,octa-cis-decaprenyl diphosphate + a peptidoglycan dimer (mycobacteria) <=> 2 N-acetylglucosamine--N-acetylmuramyl-(pentapeptide) pyrophosphoryl-decaprenol  (intracellular)

532. MNXR62270_i, EC 2.4.1.227
   H(+) + N-acetylglucosamine--N-acetylmuramyl-(pentapeptide) pyrophosphoryl-decaprenol + UDP <=> N-acetylmuramoyl-pentapeptide-diphospho-decaprenol + UDP-N-acetyl-alpha-D-glucosamine(2-)  (intracellular)
   Genes: MetaCyc_GJ72_2846_MONOMER

533. MNXR62269_i, EC 2.7.8.-
   UDP-N-acetylmuramoyl-L-alanyl-D-glutamyl-6-carboxy-L-lysyl-D-alanyl-D-alanine + trans,octacis-decaprenyl phosphate <=> N-acetylmuramoyl-pentapeptide-diphospho-decaprenol + UMP(2-)  (intracellular)
   Genes: MetaCyc_GJ72_1521_MONOMER

534. UDP-N-acetyl-D-glucosamine:undecaprenyl-phosphate N-acetyl-D-glucosamine phosphotransferase, EC 2.7.8.33
   UDP-N-acetyl-alpha-D-glucosamine(2-) + ditrans,octacis-undecaprenyl phosphate <=> N-acetyl-D-glucosaminyldiphospho-ditrans,octacis-undecaprenol + UMP(2-)  (intracellular)
   Genes: MetaCyc_GJ72_185_MONOMER
   KEGG R08856